. (ModelSEED/MicrobiomeNotebooks): Propanoate metabolism
Organism: Eggerthella lenta DSM 2243
5 reactions and 11 genes.
The model file names no subsystems; reactions are grouped by the subsystem or pathway that their identifiers have in BiGG, VMH, KEGG or MetaCyc, so a group may be only a fragment of its pathway.

1. Propionyladenylate:CoA propionyltransferase, EC 6.2.1.1, 6.2.1.17
   CoA + Propionyladenylate => AMP + H+ + Propionyl-CoA  (cytosol)
   Genes: LPHMCO_03605 or LPHMCO_08615 or LPHMCO_08650

2. propanoyl-CoA:phosphate propanoyltransferase, EC 2.3.1.-, 2.3.1.222, 2.3.1.8
   Phosphate + Propionyl-CoA <=> CoA + Propionyl phosphate  (cytosol)
   Genes: LPHMCO_08750

3. aldose reductase (methylglyoxal), EC 1.1.1.-
   NADPH + H+ + 2-Oxopropanal <=> NADP + Acetol  (cytosol)
   Genes: LPHMCO_14815

4. Propane-1,3-diol:NAD+ 1-oxidoreductase, EC 1.1.1.1, 1.1.1.202
   NADH + H+ + Propanal <=> NAD + Optal  (cytosol)
   Genes: LPHMCO_07240 or LPHMCO_12615

5. 2-oxobutanoate:ferredoxin 2-oxidoreductase (CoA-propanoylating), EC 1.2.7.1, 1.2.7.2
   CoA + 2-Oxobutyrate + 2 Oxidizedferredoxin => CO2 + H+ + Propionyl-CoA + 2 Reducedferredoxin  (cytosol)
   Genes: LPHMCO_10935 or (LPHMCO_02150 and LPHMCO_02155 and LPHMCO_02145 and LPHMCO_02145)